72759.16 (emmamglass/PATHGENN): Porphyrin and chlorophyll metabolism
Organism: Staphylococcus aureus
22 reactions and 31 genes.
The model file names no subsystems; reactions are grouped by the subsystem or pathway that their identifiers have in BiGG, VMH, KEGG or MetaCyc, so a group may be only a fragment of its pathway.
Gene identifiers with a prefix, such as pth:PTH_0951, appear to be sequence matches in KEGG and can belong to other species.

1. S-Adenosyl-L-Methionine:Cobalt-Precorrin-5B (C1)-Methyltransferase, EC 2.1.1.195
   S-Adenosyl-L-methionine + Cobalt-precorrin 5B <=> S-Adenosyl-homocysteine + Cobalt-precorrin 6 + H+  (cytosol)
   Genes: pth:PTH_0951 or fpr:FP2_02770 or fpa:FPR_29210

2. Uroporphyrinogen Methyltransferase, EC 2.1.1.107
   UroporphyrinogenIII + 2 S-Adenosyl-L-methionine <=> Precorrin 2 + 2 S-Adenosyl-homocysteine + H+  (cytosol)
   Genes: sau:SA2186 or vpn:A21D_01517

3. S-Adenosyl-L-methionine:uroporphyrin-III C-methyltransferase, EC 1.3.1.76
   NAD + Precorrin 2 <=> NADH + 2 H+ + Sirohydrochlorin  (cytosol)
   Genes: sau:SA2412

4. Anaerobic Cobalt Chelatase, EC 4.99.1.3
   Sirohydrochlorin + Co2+ <=> Cobalt-precorrin 2 + 2 H+  (cytosol)
   Genes: scar:DWB96_02695 or kal:KALB_1452

5. Sirohydrochlorin Ferrochelatase, EC 4.99.1.4
   Sirohydrochlorin + Fe2+ <=> Siroheme + 2 H+  (cytosol)
   Genes: sau:SA2412

6. Ferroxidase, Iron Ii:Oxygen Oxidoreductase, EC 1.16.3.1
   O2 + 4 H+ + 4 Fe2+ <=> 4 fe3 + 2 H2O  (cytosol)
   Genes: boh:AKI39_23105 or bsol:FSW04_14200

7. Hydrogenobyrinic-Acid-A,C-Diamide:Cobalt Cobalt-Ligase (Adp-Forming), EC 6.6.1.2
   Co2+ + Hydrogenobyrinate diamide + H2O + ATP <=> Cob(II)yrinate diamide + ADP + Phosphate + 5 H+  (cytosol)
   Genes: mbu:Mbur_0865 or mmx:MmarC6_0756 or meta:Y590_25770

8. RXN-10642, EC 4.1.1.37
   UroporphyrinogenI + 4 H+ => CoproporphyrinogenI + 4 CO2  (cytosol)
   Genes: sau:SA1652

9. (S)-4-Amino-5-oxopentanoate 4,5-aminomutase, EC 5.4.3.8
   L-Glutamate1-semialdehyde <=> 5-Aminolevulinate  (cytosol)
   Genes: sau:SA1681 or sau:SA1491

10. 5-Aminolevulinate hydro-lyase(adding 5-aminolevulinate and, EC 4.2.1.24
   2 5-Aminolevulinate => Porphobilinogen + 2 H2O + H+  (cytosol)
   Genes: sau:SA1492

11. (4-[2-carboxyethyl]-3-[carboxymethyl]pyrrol-2-yl)methyltransferase (hydrolysing), EC 2.5.1.61, 4.3.1.8
   H2O + 4 Porphobilinogen => Hydroxymethylbilane + 4 NH3  (cytosol)
   Genes: sau:SA1494

12. Hydroxymethylbilane hydro-lyase(cyclizing), EC 4.2.1.75
   Hydroxymethylbilane <=> H2O + UroporphyrinogenIII  (cytosol)
   Genes: sau:SA1493 or ial:IALB_0540

13. Uroporphyrinogen Iii Decarboxylase, EC 4.1.1.37
   4 H+ + UroporphyrinogenIII => 4 CO2 + CoproporphyrinogenIII  (cytosol)
   Genes: sau:SA1652

14. Coproporphyrinogen-Iii:S-Adenosyl-L-Methionine Oxidoreductase(Decarboxylating), EC 1.3.98.3, 1.3.99.22
   CoproporphyrinogenIII + 2 S-Adenosyl-L-methionine <=> 2 L-Methionine + ProtoporphyrinogenIX + 2 5'-Deoxyadenosine + 2 CO2  (cytosol)
   Genes: cbv:U729_50 or bwh:A9C19_05950

15. Protoporphyrinogen Oxidase (Ppox), EC 1.3.3.4
   3 O2 + 2 ProtoporphyrinogenIX <=> 6 H2O + 2 Protoporphyrin  (cytosol)
   Genes: sau:SA1650

16. FCLT, EC 4.99.1.1
   Protoporphyrin + Fe2+ <=> Heme + 2 H+  (cytosol)
   Genes: sau:SA1651 or soo:FBF35_02515

17. Heme O Biosynthesis, EC 2.5.1.-
   H2O + Heme + Farnesyldiphosphate <=> hemeO + PPi + H+  (cytosol)
   Genes: sah:SaurJH1_1198

18. precorrin-8X methylmutase, EC 5.4.1.2, 5.4.99.60
   Cobalt-precorrin 8 <=> Cobyrinate + H+  (cytosol)
   Genes: mic:Mic7113_1764

19. Precorrin 8X 11,12-methylmutase, EC 5.4.1.2, 5.4.99.61
   Precorrin 8 + 3 H+ <=> Hydrogenobyrinate  (cytosol)
   Genes: mic:Mic7113_1764

20. CobT, EC 2.4.2.21
   Dimethylbenzimidazole + Nicotinate ribonucleotide <=> H+ + Niacin + alpha-Ribazole 5'-phosphate  (cytosol)
   Genes: bpsa:BBU_1201

21. alpha-ribazole 5-phosphate phosphatase, EC 3.1.3.73
   alpha-Ribazole 5'-phosphate + H2O => alpha-Ribazole + Phosphate  (cytosol)
   Genes: mye:AB431_19055 or thep:DYI95_010310

22. adenosylcobyric acid synthase (glutamine-hydrolysing), EC 6.3.5.10
   Adenosyl cobyrinate diamide + 4 H2O + 4 ATP + 4 L-Glutamine <=> Adenosylcobyric acid + 4 ADP + 4 Phosphate + 4 L-Glutamate + 4 H+  (cytosol)
   Genes: lmx:LMOSLCC2372_1204